Glutamate metabolism in Acinetobacter calcoaceticus TG19585
Subsystem of AGORA2 Acinetobacter calcoaceticus TG19585, a genome-scale metabolic model of Acinetobacter calcoaceticus TG19585, version 2.01. It holds 13 reactions and 17 genes.

reaction | equation | compartment | EC | gene rule | PMID
D-Glutamate hydro-lyase (cyclizing) | D-Glutamate <=> 5-Oxo-D-proline + H2O | cytosol | - | B789_RS0103115 or WP_003650703.1 | -
glutamate racemase | D-Glutamate <=> L-glutamate | cytosol | 5.1.1.3 | 1221293.3.1392.peg or 1221293.3.2135.peg | -
L-Alanine Transaminase | 2-Oxoglutarate + L-alanine <=> L-glutamate + Pyruvate | cytosol | 2.6.1.2 | 1221293.3.393.peg | -
ATP:L-glutamate 1-phosphotransferase | ATP + L-glutamate + H+ <=> ADP + L-Glutamyl 1-phosphate | cytosol | - | WP_017389489.1 or B789_RS0115390 | -
Glutamine Synthetase | ATP + L-glutamate + Ammonium => ADP + L-glutamine + H+ + phosphate | cytosol | 6.3.1.2 | 1221293.3.511_18.peg | -
glutaminase | L-glutamine + H2O => L-glutamate + Ammonium | cytosol | 1.4.1.13, 1.4.7.1, 3.5.1.2, 3.5.1.38, 4.3.3.6, 6.3.4.2, 6.3.5.2, 6.3.5.4, 6.3.5.5 | 1221293.3.1823.peg | -
glutamate dehydrogenase (NAD) | L-glutamate + H2O + NAD+ => 2-Oxoglutarate + H+ + NADH + Ammonium | cytosol | 1.4.1.4 | 1221293.3.1526.peg | -
4-aminobutyrate transaminase | 4-Aminobutanoate + 2-Oxoglutarate => L-glutamate + Succinic semialdehyde | cytosol | 2.6.1.19 | B789_RS0108735 | -
glutamate dehydrogenase (NADP) | L-glutamate + H2O + NADP+ <=> 2-Oxoglutarate + H+ + NADPH + Ammonium | cytosol | 1.4.1.4 | 1221293.3.1526.peg or 1221293.3.1887_8.peg | -
L-Glutamate:NADP+ oxidoreductase (transaminating) | 2 L-glutamate + NADP+ <=> 2-Oxoglutarate + L-glutamine + H+ + NADPH | cytosol | 1.4.1.13 | B789_RS0108195 and B789_RS0108190 | -
glutamate synthase (NADH2) | 2-Oxoglutarate + L-glutamine + H+ + NADH => 2 L-glutamate + NAD+ | cytosol | 1.4.1.13 | 1221293.3.1577_2.peg or 1221293.3.1578_1.peg | -
1-pyrroline-5-carboxylate dehydrogenase | 1-Pyrroline-5-carboxylate + 2 H2O + NAD+ => L-glutamate + H+ + NADH | cytosol | 1.5.1.12 | B789_RS0115310 | -
1-pyrroline-5-carboxylate dehydrogenase | L-Glutamate 5-semialdehyde + H2O + NAD+ => L-glutamate + 2 H+ + NADH | cytosol | 1.5.1.12 | B789_RS0115310 | -

Genes: B789_RS0108735, 1221293.3.393.peg, WP_017389489.1, B789_RS0115390, 1221293.3.511_18.peg, 1221293.3.1526.peg, 1221293.3.1887_8.peg, B789_RS0103115, WP_003650703.1, 1221293.3.1823.peg, B789_RS0108195, B789_RS0108190, 1221293.3.1392.peg, 1221293.3.2135.peg, 1221293.3.1577_2.peg, 1221293.3.1578_1.peg, B789_RS0115310